One subsystem of AGORA 1.03 Cetobacterium somerae ATCC BAA-47401, a genome-scale metabolic model of Cetobacterium somerae ATCC BAA-47401: 10 reactions and 18 genes.

- L-alanine + glyoxylate -> Glycine + pyruvate in the cytosol. Alanine glyoxylate aminotransferase (irreversible) (EC 2.6.1.44), encoded by g.209858.CDS.1813 and unknown gene.
- L-alanine <-> D-alanine in the cytosol. Alanine Racemase (EC 5.1.1.1), encoded by (g.209858.CDS.632 or g.209858.CDS.358 or g.209858.CDS.1099) or g.209858.CDS.1581.
- 2 D-alanine + ATP -> ADP + D-Alanyl-D-alanine + H+ + phosphate in the cytosol. D-alanine--D-alanine ligase (EC 6.3.2.4), encoded by unknown gene.
- N-acetyl-L-aspartate(2-) + H2O -> acetate + L-aspartate(1-) in the cytosol. N-Acetyl-L-Aspartate Amidohydrolase (EC 3.5.1.14, 3.5.1.15), encoded by g.209858.CDS.914.
- L-aspartate(1-) + ATP + L-citrulline <-> AMP + N(omega)-(L-Arginino)succinate + H+ + Diphosphate in the cytosol. argininosuccinate synthase, reversible, encoded by g.209858.CDS.2098.
- N(omega)-(L-Arginino)succinate <-> L-argininium(1+) + Fumarate in the cytosol. Argininosuccinate Lyase (EC 4.3.2.1), encoded by g.209858.CDS.2250.
- L-aspartate(1-) + ATP + Ammonium -> AMP + L-asparagine + H+ + Diphosphate in the cytosol. asparagine synthetase (EC 6.3.1.1, 6.3.5.4), encoded by g.209858.CDS.118.
- L-asparagine + H2O -> L-aspartate(1-) + Ammonium in the cytosol. L-Asparagine Amidohydrolase / Cyanoamino Acid Metabolism / Nitrogen Metabolism Ec:3.5.1.1 Ec:3.5.1.38, encoded by g.209858.CDS.2637.
- L-aspartate(1-) -> Fumarate + Ammonium in the cytosol. L-aspartase (EC 4.3.1.1), encoded by g.209858.CDS.2210.
- 2-Oxoglutarate + L-aspartate(1-) <-> L-glutamate(1-) + Oxaloacetate in the cytosol. Aspartate Transaminase (EC 2.6.1.1), encoded by g.209858.CDS.2661 or g.209858.CDS.2442 or g.209858.CDS.1463 or g.209858.CDS.2606 or g.209858.CDS.399 or g.209858.CDS.2680 or g.209858.CDS.2318.

Subsystem: Alanine and aspartate metabolism